Amino sugar and nucleotide sugar metabolism in Parabacteroides distasonis ATCC 8503
Subsystem of KBase model GCF_000012845.1, a genome-scale metabolic model of Parabacteroides distasonis ATCC 8503. It holds 14 reactions and 29 genes.
The model file names no subsystems; reactions are grouped by the subsystem or pathway that their identifiers have in BiGG, VMH, KEGG or MetaCyc, so a group may be only a fragment of its pathway.

1. N-Acetylneuraminate pyruvate-lyase (N-acetyl-D-mannosamine-forming) (rxn01322_c0), EC 2.7.1.59, 4.1.3.3, 4.2.1.66
   Neu5Ac ⇌ Pyruvate + N-Acetyl-D-mannosamine  (cytosol)
   Genes: BDI_RS14685

2. N-acetyl-D-glucosamine 2-epimerase (rxn00897_c0), EC 2.7.1.59, 5.1.3.8
   N-Acetyl-D-glucosamine ⇌ N-Acetyl-D-mannosamine  (cytosol)
   Genes: BDI_RS14690 and BDI_RS00280

3. UDP-N-acetyl-D-glucosamine 2-epimerase (rxn00292_c0), EC 3.2.1.183, 5.1.3.14
   H2O + UDP-N-acetylglucosamine → UDP + N-Acetyl-D-mannosamine  (cytosol)
   Genes: BDI_RS19185 and BDI_RS02850 and BDI_RS00205 and BDI_RS07875

4. UDP-N-acetyl-D-glucosamine 4-epimerase (rxn00295_c0), EC 5.1.3.2, 5.1.3.7
   UDP-N-acetylglucosamine ⇌ UDP-N-acetyl-D-galactosamine  (cytosol)
   Genes: BDI_RS02530 and BDI_RS00120 and BDI_RS19215

5. N-Acetyl-D-glucosamine-6-phosphate amidohydrolase (rxn01484_c0), EC 3.5.1.25
   H2O + N-Acetyl-D-glucosamine 6-phosphate ⇌ Acetate + D-Glucosamine phosphate  (cytosol)
   Genes: BDI_RS01175 and BDI_RS01180 and BDI_RS15740

6. D-glucosamine-6-phosphate aminohydrolase (ketol isomerizing) (rxn00552_c0), EC 3.5.99.6
   H2O + D-Glucosamine phosphate → NH3 + D-fructose-6-phosphate  (cytosol)
   Genes: BDI_RS14375 and BDI_RS01185 and BDI_RS17835

7. D-Glucosamine 1-phosphate 1,6-phosphomutase (rxn01485_c0), EC 5.4.2.10
   D-Glucosamine1-phosphate ⇌ D-Glucosamine phosphate  (cytosol)
   Genes: BDI_RS08460

8. UDP-N-acetyl-D-glucosamine 2-epimerase (rxn00297_c0), EC 5.1.3.14
   UDP-N-acetylglucosamine ⇌ UDP-N-acetyl-D-mannosamine  (cytosol)
   Genes: BDI_RS19185 and BDI_RS02850 and BDI_RS00205 and BDI_RS07875

9. UDP-N-acetyl-D-mannosamine:NAD+ 1-oxidoreductase (rxn02377_c0), EC 1.1.1.-, 1.1.1.336
   H2O + 2 NAD + UDP-N-acetyl-D-mannosamine ⇌ 2 NADH + 3 H+ + UDP-N-acetyl-D-mannosaminouronate  (cytosol)
   Genes: BDI_RS07880 and BDI_RS00115

10. N-Acetyl-D-glucosamine 6-phosphate 2-epimerase (rxn01506_c0), EC 5.1.3.9
   N-Acetyl-D-glucosamine 6-phosphate ⇌ N-Acetylmannosamine 6-phosphate  (cytosol)
   Genes: BDI_RS09325

11. UDP-N-acetylmuramate:NADP+ oxidoreductase (rxn02285_c0), EC 1.1.1.158, 1.3.1.98
   NADP + UDP-MurNAc ⇌ NADPH + H+ + UDP-N-acetylglucosamine enolpyruvate  (cytosol)
   Genes: BDI_RS05750

12. Phosphoenolpyruvate:UDP-N-acetyl-D-glucosamine 1-carboxyvinyl-transferase (rxn00461_c0), EC 2.5.1.7
   UDP-N-acetylglucosamine + Phosphoenolpyruvate ⇌ Phosphate + UDP-N-acetylglucosamine enolpyruvate  (cytosol)
   Genes: BDI_RS02370

13. chitobiose N-acetylglucosaminohydrolase (rxn00016_c0), EC 3.2.1.52
   H2O + Chitobiose → 2 N-Acetyl-D-glucosamine  (cytosol)
   Genes: BDI_RS14715 and BDI_RS00240 and BDI_RS12610 and BDI_RS06360 and BDI_RS00050 and BDI_RS11685 and BDI_RS03300

14. Acetyl-CoA:D-glucosamine-1-phosphate N-acetyltransferase (rxn03638_c0), EC 2.3.1.157
   Acetyl-CoA + D-Glucosamine1-phosphate → CoA + H+ + N-Acetyl-D-glucosamine1-phosphate  (cytosol)

Genes: BDI_RS14685, BDI_RS19185, BDI_RS02850, BDI_RS00205, BDI_RS07875, BDI_RS02530, BDI_RS00120, BDI_RS19215, BDI_RS01175, BDI_RS01180, BDI_RS15740, BDI_RS07880, BDI_RS00115, BDI_RS14375, BDI_RS01185, BDI_RS17835, BDI_RS09325, BDI_RS05750, BDI_RS02370, BDI_RS14715, BDI_RS00240, BDI_RS12610, BDI_RS06360, BDI_RS00050, BDI_RS11685, BDI_RS03300, BDI_RS14690, BDI_RS00280, BDI_RS08460